One subsystem of AGORA2 Escherichia coli KTE62, a genome-scale metabolic model of Escherichia coli KTE62, version 2.01: 204 reactions and 78 genes (part 2 of 2).

- H+ + Phosphatidylserine (14-methyl-hexadecanoyl, anteiso-C17) → CO2 + Phosphatidylethanolamine (14-methyl-hexadecanoyl, anteiso-C17) in the cytosol. anteisoheptadecanoyl-phosphatidylserine decarboxylase (EC 4.1.1.65), encoded by A1SW_RS22590.
- Glycerol 3-phosphate + H+ + fa1coa,Iso-C14:0 CoA Isotetradecanoyl-CoA → 1-isotetradecanoyl-sn-glycerol 3-phosphate (12-methyl-tridecanoyl, iso-C14) + CoA in the cytosol. isotetradecanoyl-glycerol-3-phosphate O-acyltransferase (EC 2.3.1.15), encoded by (WP_001272796.1 or A1SW_RS23640) or (A1SW_RS04120 and A1SW_RS15785).
- 1-isotetradecanoyl-sn-glycerol 3-phosphate (12-methyl-tridecanoyl, iso-C14) + fa1coa,Iso-C14:0 CoA Isotetradecanoyl-CoA → CoA + H+ + 1,2-diisotetradecanoyl-sn-glycerol 3-phosphate (12-methyl-tridecanoyl, iso-C14) in the cytosol. isotetradecanoyl-1-acylglycerol-3-phosphate O-acyltransferase (EC 2.3.1.51), encoded by A1SW_RS04360 or WP_000965712.1.
- CTP + H+ + 1,2-diisotetradecanoyl-sn-glycerol 3-phosphate (12-methyl-tridecanoyl, iso-C14) → CDP-1,2-diisotetradecanoylglycerol (12-methyl-tridecanoyl, iso-C14) + Diphosphate in the cytosol. isotetradecanoyl-phosphatidate cytidylyltransferase (EC 2.7.7.41), encoded by A1SW_RS13425 or WP_000922441.1 or A1SW_RS20165.
- CDP-1,2-diisotetradecanoylglycerol (12-methyl-tridecanoyl, iso-C14) + Glycerol 3-phosphate → CMP + H+ + Phosphatidylglycerophosphate (12-methyltridecanoyl, iso-C14) in the cytosol. isotetradecanoyl-CDPdiacylglycerolsn-glycerol-3-phosphate 3-phosphatidyltransferase (EC 2.7.8.5), encoded by A1SW_RS11290 or WP_001160187.1 or A1SW_RS13430.
- H2O + Phosphatidylglycerophosphate (12-methyltridecanoyl, iso-C14) → Phosphatidylglycerol (12-methyltridecanoyl, iso-C14) + phosphate in the cytosol. isotetradecanoyl-Phosphatidylglycerophosphate phosphohydrolase (EC 3.1.3.27), encoded by (A1SW_RS19005 or WP_000154049.1) or (A1SW_RS13815 or WP_001256553.1).
- CDP-1,2-diisotetradecanoylglycerol (12-methyl-tridecanoyl, iso-C14) + L-serine → CMP + H+ + Phosphatidylserine (12-methyl-tridecanoyl, iso-C14) in the cytosol. isotetradecanoyl-CDPdiacylglycerol-serine O-phosphatidyltransferase (EC 2.7.8.8), encoded by A1SW_RS07810.
- H+ + Phosphatidylserine (12-methyl-tridecanoyl, iso-C14) → CO2 + Phosphatidylethanolamine (12-methyl-tridecanoyl, iso-C14) in the cytosol. isotetradecanoyl-phosphatidylserine decarboxylase (EC 4.1.1.65), encoded by A1SW_RS22590.
- Glycerol 3-phosphate + H+ + fa3coa,Iso-C15:0 CoA Isopentadecanoyl-CoA → 1-isopentadecanoyl-sn-glycerol 3-phosphate (13-methyl-tetradecanoyl, iso-C15) + CoA in the cytosol. isopentadecanoyl-glycerol-3-phosphate O-acyltransferase (EC 2.3.1.15), encoded by (A1SW_RS23640 or WP_001272796.1) or (A1SW_RS15785 and A1SW_RS04120).
- 1-isopentadecanoyl-sn-glycerol 3-phosphate (13-methyl-tetradecanoyl, iso-C15) + fa3coa,Iso-C15:0 CoA Isopentadecanoyl-CoA → CoA + H+ + 1,2-diisopentadecanoyl-sn-glycerol 3-phosphate (13-methyl-tetradecanoyl, iso-C15) in the cytosol. isopentadecanoyl-1-acylglycerol-3-phosphate O-acyltransferase (EC 2.3.1.51), encoded by WP_000965712.1 or A1SW_RS04360.
- CTP + H+ + 1,2-diisopentadecanoyl-sn-glycerol 3-phosphate (13-methyl-tetradecanoyl, iso-C15) → CDP-1,2-diisopentadecanoylglycerol (13-methyl-tetradecanoyl, iso-C15) + Diphosphate in the cytosol. isopentadecanoyl-phosphatidate cytidylyltransferase (EC 2.7.7.41), encoded by A1SW_RS20165 or A1SW_RS13425 or WP_000922441.1.
- CDP-1,2-diisopentadecanoylglycerol (13-methyl-tetradecanoyl, iso-C15) + Glycerol 3-phosphate → CMP + H+ + Phosphatidylglycerophosphate (13-methyltetradecanoyl, iso-C15) in the cytosol. isopentadecanoyl-CDPdiacylglycerolsn-glycerol-3-phosphate 3-phosphatidyltransferase (EC 2.7.8.5), encoded by WP_001160187.1 or A1SW_RS11290 or A1SW_RS13430.
- H2O + Phosphatidylglycerophosphate (13-methyltetradecanoyl, iso-C15) → Phosphatidylglycerol (13-methyltetradecanoyl, iso-C15) + phosphate in the cytosol. isopentadecanoyl-Phosphatidylglycerophosphate phosphohydrolase (EC 3.1.3.27), encoded by (A1SW_RS19005 or WP_000154049.1) or (A1SW_RS13815 or WP_001256553.1).
- CDP-1,2-diisopentadecanoylglycerol (13-methyl-tetradecanoyl, iso-C15) + L-serine → CMP + H+ + Phosphatidylserine (13-methyl-tetradecanoyl, iso-C15) in the cytosol. isopentadecanoyl-CDPdiacylglycerol-serine O-phosphatidyltransferase (EC 2.7.8.8), encoded by A1SW_RS07810.
- H+ + Phosphatidylserine (13-methyl-tetradecanoyl, iso-C15) → CO2 + Phosphatidylethanolamine (13-methyl-tetradecanoyl, iso-C15) in the cytosol. isopentadecanoyl-phosphatidylserine decarboxylase (EC 4.1.1.65), encoded by A1SW_RS22590.
- Glycerol 3-phosphate + H+ + fa6coa,Iso-C16:0 CoA Isohexadecanoyl-CoA → 1-isohexadecanoyl-sn-glycerol 3-phosphate (14-methyl-pentadecanoyl, iso-C16) + CoA in the cytosol. isohexadecanoyl-glycerol-3-phosphate O-acyltransferase (EC 2.3.1.15), encoded by (WP_001272796.1 or A1SW_RS23640) or (A1SW_RS15785 and A1SW_RS04120).
- 1-isohexadecanoyl-sn-glycerol 3-phosphate (14-methyl-pentadecanoyl, iso-C16) + fa6coa,Iso-C16:0 CoA Isohexadecanoyl-CoA → CoA + H+ + 1,2-diisohexadecanoyl-sn-glycerol 3-phosphate (14-methyl-pentadecanoyl, iso-C16) in the cytosol. isohexadecanoyl-1-acylglycerol-3-phosphate O-acyltransferase (EC 2.3.1.51), encoded by A1SW_RS04360 or WP_000965712.1.
- CTP + H+ + 1,2-diisohexadecanoyl-sn-glycerol 3-phosphate (14-methyl-pentadecanoyl, iso-C16) → CDP-1,2-diisohexadecanoylglycerol (14-methyl-pentadecanoyl, iso-C16) + Diphosphate in the cytosol. isohexadecanoyl-phosphatidate cytidylyltransferase (EC 2.7.7.41), encoded by WP_000922441.1 or A1SW_RS13425 or A1SW_RS20165.
- CDP-1,2-diisohexadecanoylglycerol (14-methyl-pentadecanoyl, iso-C16) + Glycerol 3-phosphate → CMP + H+ + Phosphatidylglycerophosphate (14-methylpentadecanoyl, iso-C16) in the cytosol. isohexadecanoyl-CDPdiacylglycerolsn-glycerol-3-phosphate 3-phosphatidyltransferase (EC 2.7.8.5), encoded by A1SW_RS13430 or A1SW_RS11290 or WP_001160187.1.
- H2O + Phosphatidylglycerophosphate (14-methylpentadecanoyl, iso-C16) → Phosphatidylglycerol (14-methylpentadecanoyl, iso-C16) + phosphate in the cytosol. isohexadecanoyl-Phosphatidylglycerophosphate phosphohydrolase (EC 3.1.3.27), encoded by (WP_000154049.1 or A1SW_RS19005) or (WP_001256553.1 or A1SW_RS13815).
- CDP-1,2-diisohexadecanoylglycerol (14-methyl-pentadecanoyl, iso-C16) + L-serine → CMP + H+ + Phosphatidylserine (14-methyl-pentadecanoyl, iso-C16) in the cytosol. isohexadecanoyl-CDPdiacylglycerol-serine O-phosphatidyltransferase (EC 2.7.8.8), encoded by A1SW_RS07810.
- H+ + Phosphatidylserine (14-methyl-pentadecanoyl, iso-C16) → CO2 + Phosphatidylethanolamine (14-methyl-pentadecanoyl, iso-C16) in the cytosol. isohexadecanoyl-phosphatidylserine decarboxylase (EC 4.1.1.65), encoded by A1SW_RS22590.
- Glycerol 3-phosphate + fa11coa, Iso-C17:0 CoA Isoheptadecanoyl-CoA → 1-isoheptadecanoyl-sn-glycerol 3-phosphate (15-methyl-hexadecanoyl, iso-C17) + CoA in the cytosol. isoheptadecanoyl-glycerol-3-phosphate O-acyltransferase (EC 2.3.1.15), encoded by (A1SW_RS23640 or WP_001272796.1) or (A1SW_RS04120 and A1SW_RS15785).
- 1-isoheptadecanoyl-sn-glycerol 3-phosphate (15-methyl-hexadecanoyl, iso-C17) + fa11coa, Iso-C17:0 CoA Isoheptadecanoyl-CoA → CoA + 1,2-diisoheptadecanoyl-sn-glycerol 3-phosphate (15-methyl-hexadecanoyl, iso-C17) in the cytosol. isoheptadecanoyl-1-acylglycerol-3-phosphate O-acyltransferase (EC 2.3.1.51), encoded by A1SW_RS04360 or WP_000965712.1.
- CTP + H+ + 1,2-diisoheptadecanoyl-sn-glycerol 3-phosphate (15-methyl-hexadecanoyl, iso-C17) → CDP-1,2-diisoheptadecanoylglycerol (15-methyl-hexadecanoyl, iso-C17) + Diphosphate in the cytosol. isoheptadecanoyl-phosphatidate cytidylyltransferase (EC 2.7.7.41), encoded by A1SW_RS20165 or A1SW_RS13425 or WP_000922441.1.
- CDP-1,2-diisoheptadecanoylglycerol (15-methyl-hexadecanoyl, iso-C17) + Glycerol 3-phosphate → CMP + H+ + Phosphatidylglycerophosphate (15-methyl-hexadecanoyl, iso-C17) in the cytosol. isoheptadecanoyl-CDPdiacylglycerolsn-glycerol-3-phosphate 3-phosphatidyltransferase (EC 2.7.8.5), encoded by WP_001160187.1 or A1SW_RS11290 or A1SW_RS13430.
- H2O + Phosphatidylglycerophosphate (15-methyl-hexadecanoyl, iso-C17) → Phosphatidylglycerol (15-methyl-hexadecanoyl, iso-C17) + phosphate in the cytosol. isoheptadecanoyl-Phosphatidylglycerophosphate phosphohydrolase (EC 3.1.3.27), encoded by (A1SW_RS19005 or WP_000154049.1) or (A1SW_RS13815 or WP_001256553.1).
- CDP-1,2-diisoheptadecanoylglycerol (15-methyl-hexadecanoyl, iso-C17) + L-serine → CMP + H+ + Phosphatidylserine (15-methyl-hexadecanoyl, iso-C17) in the cytosol. isoheptadecanoyl-CDPdiacylglycerol-serine O-phosphatidyltransferase (EC 2.7.8.8), encoded by A1SW_RS07810.
- H+ + Phosphatidylserine (15-methyl-hexadecanoyl, iso-C17) → CO2 + Phosphatidylethanolamine (15-methyl-hexadecanoyl, iso-C17) in the cytosol. isoheptadecanoyl-phosphatidylserine decarboxylase (EC 4.1.1.65), encoded by A1SW_RS22590.
- Glycerol 3-phosphate + NAD+ ⇌ Dihydroxyacetone phosphate + H+ + NADH in the cytosol. Glycerol-3-Phosphate Dehydrogenase (NAD) (EC 1.1.1.94), encoded by A1SW_RS01465 or A1SW_RS01465.
- Dihydroxyacetone phosphate + H2O → glycerone + phosphate in the cytosol. Alkaline Phosphatase (EC 3.1.3.1), encoded by (A1SW_RS19170 or WP_000814404.1) or WP_000114251.1.
- Acyl coenzyme A + Dihydroxyacetone phosphate ⇌ 1-acylglycerone 3-phosphate(2-) + CoA + H+ in the cytosol. Acyl-CoA:glycerone-phosphate O-acyltransferase, encoded by WP_001122785.1 or A1SW_RS23810.
- Glycerol 3-phosphate + NADP+ → Dihydroxyacetone phosphate + H+ + NADPH in the cytosol. glycerol-3-phosphate dehydrogenase (NADP) (EC 1.1.1.94), encoded by A1SW_RS01465 or A1SW_RS01465.
- Glycerol 3-phosphate + Ubiquinone-8 → Dihydroxyacetone phosphate + Ubiquinol-8 in the cytosol. glycerol-3-phosphate dehydrogenase (ubiquinone-8) (EC 1.1.99.5), encoded by WP_000448161.1.
- Glycerol 3-phosphate + Menaquinone 8 → Dihydroxyacetone phosphate + Menaquinol 8 in the cytosol. glycerol-3-phosphate dehydrogenase (menaquinone-8) (EC 1.1.99.5), encoded by A1SW_RS02435 or (A1SW_RS09580 and (WP_001209932.1 or A1SW_RS09575)).
- 2-Demethylmenaquinone 8 + Glycerol 3-phosphate → 2-Demethylmenaquinol 8 + Dihydroxyacetone phosphate in the cytosol. glycerol-3-phosphate dehydrogenase (demethylmenaquinone-8) (EC 1.1.99.5), encoded by A1SW_RS02435 or (A1SW_RS09580 and (A1SW_RS09575 or WP_001209932.1)).
- FAD + Glycerol 3-phosphate → Dihydroxyacetone phosphate + FADH2 in the cytosol. glycerol 3 phosphate dehydrogenase FAD irreversible, encoded by (WP_001209932.1 or A1SW_RS09575) or A1SW_RS02435 or A1SW_RS09580 or WP_000448161.1.
- CDP-1,2-ditetradecanoylglycerol + L-serine → CMP + H+ + phosphatidylserine (ditetradecanoyl, n-C14:0) in the cytosol. Phosphatidylserine syntase (n-C14:0) (EC 2.7.8.8), encoded by A1SW_RS07810.
- H+ + phosphatidylserine (ditetradecanoyl, n-C14:0) → CO2 + phosphatidylethanolamine (ditetradecanoyl, n-C14:0) in the cytosol. Phosphatidylserine decarboxylase (n-C14:0) (EC 4.1.1.65), encoded by A1SW_RS22590.
- N-Acyl-L-amino acid + H2O ⇌ R total + H+ + L-2-Amino acid in the cytosol. N-Acyl-L-amino-acid amidohydrolase, encoded by WP_001277797.1.
- ATP + CoA + Pimelate → AMP + Pimeloyl-CoA + Diphosphate in the cytosol. 6-carboxyhexanoate-CoA ligase (EC 6.2.1.14), no gene assigned.
- 1,2-Diacyl-sn-glycerol (didodecanoyl, n-C12:0) + ATP → ADP + H+ + 1,2-didodecanoyl-sn-glycerol 3-phosphate in the cytosol. diacylglycerol kinase (n-C12:0) (EC 2.7.1.107), encoded by WP_000002899.1 or A1SW_RS23635.
- 1,2-Diacyl-sn-glycerol (ditetradecanoyl, n-C14:0) + ATP → ADP + H+ + 1,2-ditetradecanoyl-sn-glycerol 3-phosphate in the cytosol. diacylglycerol kinase (n-C14:0) (EC 2.7.1.107), encoded by A1SW_RS23635 or WP_000002899.1.
- 1,2-Diacyl-sn-glycerol (ditetradec-7-enoyl, n-C14:1) + ATP → ADP + H+ + 1,2-ditetradec-7-enoyl-sn-glycerol 3-phosphate in the cytosol. diacylglycerol kinase (n-C14:1) (EC 2.7.1.107), encoded by A1SW_RS23635 or WP_000002899.1.
- 1,2-Diacyl-sn-glycerol (dihexadecanoyl, n-C16:0) + ATP → ADP + H+ + 1,2-dihexadecanoyl-sn-glycerol 3-phosphate in the cytosol. diacylglycerol kinase (n-C16:0) (EC 2.7.1.107), encoded by A1SW_RS23635 or WP_000002899.1.
- 1,2-Diacyl-sn-glycerol (dihexadec-9-enoyl, n-C16:1) + ATP → ADP + H+ + 1,2-dihexadec-9-enoyl-sn-glycerol 3-phosphate in the cytosol. diacylglycerol kinase (n-C16:1) (EC 2.7.1.107), encoded by A1SW_RS23635 or WP_000002899.1.
- 1,2-Diacyl-sn-glycerol (dioctadecanoyl, n-C18:0) + ATP → ADP + H+ + 1,2-dioctadecanoyl-sn-glycerol 3-phosphate in the cytosol. diacylglycerol kinase (n-C18:0) (EC 2.7.1.107), encoded by A1SW_RS23635 or WP_000002899.1.
- 1,2-Diacyl-sn-glycerol (dioctadec-11-enoyl, n-C18:1) + ATP → ADP + H+ + 1,2-dioctadec-11-enoyl-sn-glycerol 3-phosphate in the cytosol. diacylglycerol kinase (n-C18:1) (EC 2.7.1.107), encoded by A1SW_RS23635 or WP_000002899.1.
- (2-Aminoethyl)phosphonate + CTP + H+ → CMP-2-aminoethylphosphonate + Diphosphate in the cytosol. Ethanolamine-Phosphate Cytidylyltransferase (EC 2.7.7.14), encoded by A1SW_RS17820.
- sn-Glycero-3-phosphocholine + H2O → Choline + Glycerol 3-phosphate + H+ in the cytosol. Glycerophosphodiester Phosphodiesterase (Glycerophosphocholine) (EC 3.1.4.2, 3.1.4.46), encoded by (WP_000779084.1 or A1SW_RS02300 or WP_000073603.1) or A1SW_RS09590.
- Choline + NADP+ ⇌ betaine aldehyde + H+ + NADPH in the cytosol. Choline dehydrogenase (NADP), encoded by A1SW_RS22085 or A1SW_RS13130 or WP_000234743.1 or A1SW_RS26235 or WP_000737376.1 or A1SW_RS14265 or A1SW_RS17630 or A1SW_RS01550 or WP_001058819.1 or A1SW_RS19355 or WP_000135342.1 or A1SW_RS07255 or WP_000645197.1.
- cholesterol + Phosphatidylcholine → lysophosphatidylcholine + cholesterol ester in the cytosol. Phosphatidylcholine:Sterol O-Acyltransferase (EC 2.3.1.43), encoded by A1SW_RS17215 or WP_000638121.1 or WP_000524959.1.
- 2-Acyl-Sn-Glycero-3-Phosphocholine ⇌ lysophosphatidylcholine in the cytosol. Lysolecithin 2,3-acylmutase, encoded by WP_000071137.1 or A1SW_RS03605.
- 1,2-Dianteisoheptadecanoyl-sn-glycerol + ATP → ADP + H+ + 1,2-dianteisoheptadecanoyl-sn-glycerol 3-phosphate (14-methyl-hexadecanoyl, anteiso-C17) in the cytosol. anteisoheptadecanoyl-Diacylglycerol kinase (EC 2.7.1.107), encoded by WP_000002899.1 or A1SW_RS23635.
- 1,2-Dianteisopentadecanoyl-sn-glycerol + ATP → ADP + H+ + 1,2-dianteisopentadecanoyl-sn-glycerol 3-phosphate (12-methyl-tetradecanoyl, anteiso-C15) in the cytosol. anteisopentadecanoyl-Diacylglycerol kinase (EC 2.7.1.107), encoded by WP_000002899.1 or A1SW_RS23635.
- 1,2-Diisoheptadecanoyl-sn-glycerol + ATP → ADP + H+ + 1,2-diisoheptadecanoyl-sn-glycerol 3-phosphate (15-methyl-hexadecanoyl, iso-C17) in the cytosol. isoheptadecanoyl-Diacylglycerol kinase (EC 2.7.1.107), encoded by WP_000002899.1 or A1SW_RS23635.
- 1,2-Diisohexadecanoyl-sn-glycerol + ATP → ADP + H+ + 1,2-diisohexadecanoyl-sn-glycerol 3-phosphate (14-methyl-pentadecanoyl, iso-C16) in the cytosol. isohexadecanoyl-Diacylglycerol kinase (EC 2.7.1.107), encoded by WP_000002899.1 or A1SW_RS23635.
- 1,2-Diisopentadecanoyl-sn-glycerol + ATP → ADP + H+ + 1,2-diisopentadecanoyl-sn-glycerol 3-phosphate (13-methyl-tetradecanoyl, iso-C15) in the cytosol. isopentadecanoyl-Diacylglycerol kinase (EC 2.7.1.107), encoded by A1SW_RS23635 or WP_000002899.1.
- 1,2-Diisotetradecanoyl-sn-glycerol + ATP → ADP + H+ + 1,2-diisotetradecanoyl-sn-glycerol 3-phosphate (12-methyl-tridecanoyl, iso-C14) in the cytosol. isotetradecanoyl-Diacylglycerol kinase (EC 2.7.1.107), encoded by WP_000002899.1 or A1SW_RS23635.
- 1-Acyl-sn-glycero-3-phosphoethanolamine (n-C12:0) + H2O → laurate + sn-Glycero-3-phosphoethanolamine + H+ in the cytosol. Lysophospholipase L1 (2-acylglycerophosphoethanolamine, n-C12:0) (EC 3.1.1.5), encoded by A1SW_RS00420 or WP_000487668.1.
- sn-Glycero-3-phosphoethanolamine + H2O → Ethanolamine + Glycerol 3-phosphate + H+ in the cytosol. Glycerophosphodiester phosphodiesterase (Glycerophosphoethanolamine) (EC 3.1.4.46), encoded by (WP_000779084.1 or A1SW_RS02300 or WP_000073603.1) or A1SW_RS09590.
- 1-Acyl-sn-glycero-3-phosphoethanolamine (n-C14:0) + H2O → sn-Glycero-3-phosphoethanolamine + H+ + tetradecanoate (n-C14:0) in the cytosol. Lysophospholipase L1 (2-acylglycerophosphoethanolamine, n-C14:0) (EC 3.1.1.5), encoded by A1SW_RS00420 or WP_000487668.1.
- 1-Acyl-sn-glycero-3-phosphoethanolamine (n-C14:1) + H2O → sn-Glycero-3-phosphoethanolamine + H+ + tetradecenoate (n-C14:1) in the cytosol. Lysophospholipase L1 (2-acylglycerophosphoethanolamine, n-C14:1) (EC 3.1.1.5), encoded by A1SW_RS00420 or WP_000487668.1.
- 1-Acyl-sn-glycero-3-phosphoethanolamine (n-C16:0) + H2O → sn-Glycero-3-phosphoethanolamine + H+ + Hexadecanoate (n-C16:0) in the cytosol. Lysophospholipase L1 (2-acylglycerophosphoethanolamine, n-C16:0) (EC 3.1.1.5), encoded by A1SW_RS00420 or WP_000487668.1.
- 1-Acyl-sn-glycero-3-phosphoethanolamine (n-C16:1) + H2O → sn-Glycero-3-phosphoethanolamine + H+ + Hexadecenoate (n-C16:1) in the cytosol. Lysophospholipase L1 (2-acylglycerophosphoethanolamine, n-C16:1) (EC 3.1.1.5), encoded by WP_000487668.1 or A1SW_RS00420.
- 1-Acyl-sn-glycero-3-phosphoethanolamine (n-C18:0) + H2O → sn-Glycero-3-phosphoethanolamine + H+ + octadecanoate (n-C18:0) in the cytosol. Lysophospholipase L1 (2-acylglycerophosphoethanolamine, n-C18:0) (EC 3.1.1.5), encoded by A1SW_RS00420 or WP_000487668.1.
- 1-Acyl-sn-glycero-3-phosphoethanolamine (n-C18:1) + H2O → sn-Glycero-3-phosphoethanolamine + H+ + octadecenoate (n-C18:1) in the cytosol. Lysophospholipase L1 (2-acylglycerophosphoethanolamine, n-C18:1) (EC 3.1.1.5), encoded by WP_000487668.1 or A1SW_RS00420.
- 1-Acyl-sn-glycero-3-phosphoglycerol (n-C12:0) + H2O → laurate + Glycerophosphoglycerol + H+ in the cytosol. Lysophospholipase L1 (2-acylglycerophosphoglycerol, n-C12:0) (EC 3.1.1.5), encoded by WP_000487668.1 or A1SW_RS00420.
- Glycerophosphoglycerol + H2O → Glycerol 3-phosphate + Glycerol + H+ in the cytosol. Glycerophosphodiester phosphodiesterase (Glycerophosphoglycerol) (EC 3.1.4.46), encoded by (A1SW_RS02300 or WP_000073603.1 or WP_000779084.1) or A1SW_RS09590.
- 1-Acyl-sn-glycero-3-phosphoglycerol (n-C14:0) + H2O → Glycerophosphoglycerol + H+ + tetradecanoate (n-C14:0) in the cytosol. Lysophospholipase L1 (2-acylglycerophosphoglycerol, n-C14:0) (EC 3.1.1.5), encoded by A1SW_RS00420 or WP_000487668.1.
- 1-Acyl-sn-glycero-3-phosphoglycerol (n-C14:1) + H2O → Glycerophosphoglycerol + H+ + tetradecenoate (n-C14:1) in the cytosol. Lysophospholipase L1 (2-acylglycerophosphoglycerol, n-C14:1) (EC 3.1.1.5), encoded by A1SW_RS00420 or WP_000487668.1.
- 1-Acyl-sn-glycero-3-phosphoglycerol (n-C16:0) + H2O → Glycerophosphoglycerol + H+ + Hexadecanoate (n-C16:0) in the cytosol. Lysophospholipase L1 (2-acylglycerophosphoglycerol, n-C16:0) (EC 3.1.1.5), encoded by WP_000487668.1 or A1SW_RS00420.
- 1-Acyl-sn-glycero-3-phosphoglycerol (n-C16:1) + H2O → Glycerophosphoglycerol + H+ + Hexadecenoate (n-C16:1) in the cytosol. Lysophospholipase L1 (2-acylglycerophosphoglycerol, n-C16:1) (EC 3.1.1.5), encoded by A1SW_RS00420 or WP_000487668.1.
- 1-Acyl-sn-glycero-3-phosphoglycerol (n-C18:0) + H2O → Glycerophosphoglycerol + H+ + octadecanoate (n-C18:0) in the cytosol. Lysophospholipase L1 (2-acylglycerophosphoglycerol, n-C18:0) (EC 3.1.1.5), encoded by WP_000487668.1 or A1SW_RS00420.
- 1-Acyl-sn-glycero-3-phosphoglycerol (n-C18:1) + H2O → Glycerophosphoglycerol + H+ + octadecenoate (n-C18:1) in the cytosol. Lysophospholipase L1 (2-acylglycerophosphoglycerol, n-C18:1) (EC 3.1.1.5), encoded by WP_000487668.1 or A1SW_RS00420.
- 2-dodecanoyl-sn-glycerol 3-phosphate + H2O → laurate + Glycerol 3-phosphate + 2 H+ in the cytosol. Lysophospholipase L2 (2-acylglycerophosphotidate, n-C12:0) (EC 3.1.1.5), encoded by A1SW_RS00420 or WP_000487668.1.
- 2-tetradecanoyl-sn-glycerol 3-phosphate + H2O → Glycerol 3-phosphate + 2 H+ + tetradecanoate (n-C14:0) in the cytosol. Lysophospholipase L2 (2-acylglycerophosphotidate, n-C14:0) (EC 3.1.1.5), encoded by A1SW_RS00420 or WP_000487668.1.
- 2-tetradec-7-enoyl-sn-glycerol 3-phosphate + H2O → Glycerol 3-phosphate + 2 H+ + tetradecenoate (n-C14:1) in the cytosol. Lysophospholipase L2 (2-acylglycerophosphotidate, n-C14:1) (EC 3.1.1.5), encoded by WP_000487668.1 or A1SW_RS00420.
- 2-hexadecanoyl-sn-glycerol 3-phosphate + H2O → Glycerol 3-phosphate + 2 H+ + Hexadecanoate (n-C16:0) in the cytosol. Lysophospholipase L2 (2-acylglycerophosphotidate, n-C16:0) (EC 3.1.1.5), encoded by A1SW_RS00420 or WP_000487668.1.
- 2-hexadec-9-enoyl-sn-glycerol 3-phosphate + H2O → Glycerol 3-phosphate + 2 H+ + Hexadecenoate (n-C16:1) in the cytosol. Lysophospholipase L2 (2-acylglycerophosphotidate, n-C16:1) (EC 3.1.1.5), encoded by WP_000487668.1 or A1SW_RS00420.
- 2-octadecanoyl-sn-glycerol 3-phosphate + H2O → Glycerol 3-phosphate + 2 H+ + octadecanoate (n-C18:0) in the cytosol. Lysophospholipase L2 (2-acylglycerophosphotidate, n-C18:0) (EC 3.1.1.5), encoded by A1SW_RS00420 or WP_000487668.1.
- 2-octadec-11-enoyl-sn-glycerol 3-phosphate + H2O → Glycerol 3-phosphate + 2 H+ + octadecenoate (n-C18:1) in the cytosol. Lysophospholipase L2 (2-acylglycerophosphotidate, n-C18:1) (EC 3.1.1.5), encoded by A1SW_RS00420 or WP_000487668.1.
- 2-Acyl-sn-glycero-3-phosphoethanolamine (n-C12:0) + H2O → laurate + sn-Glycero-3-phosphoethanolamine + H+ in the cytosol. Lysophospholipase L2 (2-acylglycerophosphoethanolamine, n-C12:0) (EC 3.1.1.5), encoded by A1SW_RS00420 or WP_000487668.1.
- 2-Acyl-sn-glycero-3-phosphoethanolamine (n-C14:0) + H2O → sn-Glycero-3-phosphoethanolamine + H+ + tetradecanoate (n-C14:0) in the cytosol. Lysophospholipase L2 (2-acylglycerophosphoethanolamine, n-C14:0) (EC 3.1.1.5), encoded by A1SW_RS00420 or WP_000487668.1.
- 2-Acyl-sn-glycero-3-phosphoethanolamine (n-C14:1) + H2O → sn-Glycero-3-phosphoethanolamine + H+ + tetradecenoate (n-C14:1) in the cytosol. Lysophospholipase L2 (2-acylglycerophosphoethanolamine, n-C14:1) (EC 3.1.1.5), encoded by WP_000487668.1 or A1SW_RS00420.
- 2-Acyl-sn-glycero-3-phosphoethanolamine (n-C16:0) + H2O → sn-Glycero-3-phosphoethanolamine + H+ + Hexadecanoate (n-C16:0) in the cytosol. Lysophospholipase L2 (2-acylglycerophosphoethanolamine, n-C16:0) (EC 3.1.1.5), encoded by WP_000487668.1 or A1SW_RS00420.
- 2-Acyl-sn-glycero-3-phosphoethanolamine (n-C16:1) + H2O → sn-Glycero-3-phosphoethanolamine + H+ + Hexadecenoate (n-C16:1) in the cytosol. Lysophospholipase L2 (2-acylglycerophosphoethanolamine, n-C16:1) (EC 3.1.1.5), encoded by A1SW_RS00420 or WP_000487668.1.
- 2-Acyl-sn-glycero-3-phosphoethanolamine (n-C18:0) + H2O → sn-Glycero-3-phosphoethanolamine + H+ + octadecanoate (n-C18:0) in the cytosol. Lysophospholipase L2 (2-acylglycerophosphoethanolamine, n-C18:0) (EC 3.1.1.5), encoded by A1SW_RS00420 or WP_000487668.1.
- 2-Acyl-sn-glycero-3-phosphoethanolamine (n-C18:1) + H2O → sn-Glycero-3-phosphoethanolamine + H+ + octadecenoate (n-C18:1) in the cytosol. Lysophospholipase L2 (2-acylglycerophosphoethanolamine, n-C18:1) (EC 3.1.1.5), encoded by A1SW_RS00420 or WP_000487668.1.
- 2-Acyl-sn-glycero-3-phosphoglycerol (n-C12:0) + H2O → laurate + Glycerophosphoglycerol + H+ in the cytosol. Lysophospholipase L2 (2-acylglycerophosphoglycerol, n-C12:0) (EC 3.1.1.5), encoded by A1SW_RS00420 or WP_000487668.1.
- 2-Acyl-sn-glycero-3-phosphoglycerol (n-C14:0) + H2O → Glycerophosphoglycerol + H+ + tetradecanoate (n-C14:0) in the cytosol. Lysophospholipase L2 (2-acylglycerophosphoglycerol, n-C14:0) (EC 3.1.1.5), encoded by WP_000487668.1 or A1SW_RS00420.
- 2-Acyl-sn-glycero-3-phosphoglycerol (n-C14:1) + H2O → Glycerophosphoglycerol + H+ + tetradecenoate (n-C14:1) in the cytosol. Lysophospholipase L2 (2-acylglycerophosphoglycerol, n-C14:1) (EC 3.1.1.5), encoded by WP_000487668.1 or A1SW_RS00420.
- 2-Acyl-sn-glycero-3-phosphoglycerol (n-C16:0) + H2O → Glycerophosphoglycerol + H+ + Hexadecanoate (n-C16:0) in the cytosol. Lysophospholipase L2 (2-acylglycerophosphoglycerol, n-C16:0) (EC 3.1.1.5), encoded by WP_000487668.1 or A1SW_RS00420.
- 2-Acyl-sn-glycero-3-phosphoglycerol (n-C16:1) + H2O → Glycerophosphoglycerol + H+ + Hexadecenoate (n-C16:1) in the cytosol. Lysophospholipase L2 (2-acylglycerophosphoglycerol, n-C16:1) (EC 3.1.1.5), encoded by WP_000487668.1 or A1SW_RS00420.
- 2-Acyl-sn-glycero-3-phosphoglycerol (n-C18:0) + H2O → Glycerophosphoglycerol + H+ + octadecanoate (n-C18:0) in the cytosol. Lysophospholipase L2 (2-acylglycerophosphoglycerol, n-C18:0) (EC 3.1.1.5), encoded by A1SW_RS00420 or WP_000487668.1.
- 2-Acyl-sn-glycero-3-phosphoglycerol (n-C18:1) + H2O → Glycerophosphoglycerol + H+ + octadecenoate (n-C18:1) in the cytosol. Lysophospholipase L2 (2-acylglycerophosphoglycerol, n-C18:1) (EC 3.1.1.5), encoded by WP_000487668.1 or A1SW_RS00420.
- H2O + Serine phosphoethanolamine ⇌ O-phosphonatoethanaminium(1-) + H+ + L-serine in the cytosol. Serine-phosphoethanolamine ethanolaminephosphohydrolase, encoded by A1SW_RS15155 or A1SW_RS04260.
- CTP + O-phosphonatoethanaminium(1-) + H+ → CDP-ethanolamine(1-) + Diphosphate in the cytosol. Phosphoethanolamine Cytidyltransferase (EC 2.7.7.14), encoded by A1SW_RS17820.
- 1-alkyl 2-acylglycerol + CDP-ethanolamine(1-) + H+ → 1-alkyl 2-acylglycerol 3-phosphoethanolamine + CMP + H2O in the cytosol. Alkyl Acylglycerol Phosphoethanolamine Transferase, encoded by WP_000964131.1 or A1SW_RS20605.
- S-Adenosyl-L-methionine + O-phosphonatoethanaminium(1-) ⇌ N-methylethanolaminium phosphate(1-) + S-Adenosyl-L-homocysteine + H+ in the cytosol. S-Adenosyl-L-Methionine:Ethanolamine-Phosphate N-Methyltransferase (EC 2.1.1.103), encoded by WP_000139096.1.
- N-methylethanolaminium phosphate(1-) + CTP + H+ ⇌ CDP-N-methylethanolamine + Diphosphate in the cytosol. CTP:N-methylethanolamine-phosphate cytidylyltransferase, encoded by A1SW_RS06225 or WP_000246149.1.

Subsystem: Glycerophospholipid metabolism